Lysine biosynthesis in an organism or community that the file does not name
Subsystem of SRR9220704.asm1 (Gibbons-Lab/2021_microbiome_course_data), a genome-scale metabolic model of an organism or community that the file does not name. It holds 4 reactions and 2 genes.
The model file names no subsystems; reactions are grouped by the subsystem or pathway that their identifiers have in BiGG, VMH, KEGG or MetaCyc, so a group may be only a fragment of its pathway.

- Acetyl-CoA + 2-Oxoglutarate + H2O + 2 H+ ⇌ CoA + 2 Hydroxybutane 1 2 4 tricarboxylate C7H7O7 in the cytosol. AACT, encoded by k141_22_36.
- 2 Hydroxybutane 1 2 4 tricarboxylate C7H7O7 ⇌ Homoisocitrate C7H7O7 in the cytosol. HCITI, no gene assigned.
- Homoisocitrate C7H7O7 + NAD+ ⇌ 2 Oxoadipate + CO2 + 3 H+ + NADH in the cytosol. HICITD, encoded by k141_22_36.
- 2,3-Dihydrodipicolinate + H+ + NADH → NAD+ + 2,3,4,5-Tetrahydrodipicolinate in the cytosol. Dihydrodipicolinate reductase (NADH) reversible (EC 1.3.1.26), encoded by k141_22_80. MetaNetX MNXR134417.